guanine and guanosine salvage in an organism or community that the file does not name
Subsystem of E_rectale_ATCC33656 (cumbof/muODE), a genome-scale metabolic model of an organism or community that the file does not name. It holds 18 reactions and 3 genes.

1. Adenosine:phosphate alpha-D-ribosyltransferase (rxn01138_c0), EC 2.4.2.1
   Phosphate + Adenosine ⇌ Adenine + Ribose 1-phosphate  (cytosol)
   Genes: NC_012781_1_262

2. AMP:diphosphate phospho-D-ribosyltransferase (rxn00139_c0), EC 2.4.2.7
   PRPP + Adenine → PPi + H+ + AMP  (cytosol)
   Genes: NC_012781_1_2150

3. Deoxyadenosine:orthophosphate ribosyltransferase (rxn01859_c0), EC 2.4.2.1
   Phosphate + Deoxyadenosine ⇌ Adenine + deoxyribose-1-phosphate  (cytosol)
   Genes: NC_012781_1_262

4. Deoxyguanosine:orthophosphate ribosyltransferase (rxn01446_c0), EC 2.4.2.1
   Phosphate + Deoxyguanosine ⇌ Guanine + deoxyribose-1-phosphate  (cytosol)
   Genes: NC_012781_1_262

5. GMP:diphosphate 5-phospho-alpha-D-ribosyltransferase (rxn00915_c0), EC 2.4.2.22
   PRPP + Guanine → PPi + H+ + GMP  (cytosol)
   Genes: NC_012781_1_2150

6. guanosine:phosphate alpha-D-ribosyltransferase (rxn01548_c0), EC 2.4.2.1
   Phosphate + Guanosine ⇌ Ribose 1-phosphate + Guanine  (cytosol)
   Genes: NC_012781_1_262

7. inosine:phosphate alpha-D-ribosyltransferase (rxn01358_c0), EC 2.4.2.1
   Phosphate + Inosine ⇌ Ribose 1-phosphate + HYXN  (cytosol)
   Genes: NC_012781_1_262

8. IMP:diphosphate phospho-D-ribosyltransferase (rxn00836_c0), EC 2.4.2.8
   PRPP + HYXN → PPi + H+ + IMP  (cytosol)

9. Deoxyinosine:orthophosphate ribosyltransferase (rxn01985_c0), EC 2.4.2.1
   Phosphate + Deoxyinosine ⇌ HYXN + deoxyribose-1-phosphate  (cytosol)
   Genes: NC_012781_1_262

10. deoxyuridine:orthophosphate 2-deoxy-D-ribosyltransferase (rxn01799_c0), EC 2.4.2.1
   Phosphate + Deoxyuridine ⇌ Uracil + deoxyribose-1-phosphate  (cytosol)
   Genes: NC_012781_1_262

11. purine-nucleoside:phosphate ribosyltransferase (rxn01684_c0), EC 2.4.2.1
   Phosphate + Nebularine ⇌ Ribose 1-phosphate + Purine  (cytosol)
   Genes: NC_012781_1_262

12. N-Ribosylnicotinamide:orthophosphate ribosyltransferase (rxn01646_c0), EC 2.4.2.1
   Phosphate + N-Ribosylnicotinamide → H+ + Ribose 1-phosphate + Nicotinamide  (cytosol)
   Genes: NC_012781_1_262

13. Nicotinate D-ribonucleoside:orthophosphate ribosyltransferase (rxn01647_c0), EC 2.4.2.1
   Phosphate + Nicotinate D-ribonucleoside → H+ + Ribose 1-phosphate + Niacin  (cytosol)
   Genes: NC_012781_1_262

14. Xanthosine:orthophosphate ribosyltransferase (rxn01649_c0), EC 2.4.2.1
   Phosphate + Xanthosine → Ribose 1-phosphate + XAN  (cytosol)
   Genes: NC_012781_1_262

15. XMP:pyrophosphate phosphoribosyltransferase (rxn01544_c0), EC 2.4.2.22
   PRPP + XAN → PPi + H+ + XMP  (cytosol)
   Genes: NC_012781_1_1543

16. 6-thioinosine 5'-monophosphate:diphosphate phospho-D-ribosyltransferase (rxn11765_c0), EC 2.4.2.8
   PRPP + Mercaptopurine ⇌ PPi + 6-Thioinosine 5'-monophosphate  (cytosol)

17. 6-methylthiopurine 5'-monophosphate ribonucleotide:diphosphate phospho-D-ribosyltransferase (rxn11766_c0), EC 2.4.2.8
   PRPP + 6-Methylmercaptopurine → PPi + 6-Methylthioinosine-5'-monophosphate  (cytosol)

18. 6-thioguanosine monophosphate:diphosphate phospho-D-ribosyltransferase (rxn11773_c0), EC 2.4.2.8
   PRPP + Thioguanine ⇌ PPi + 6-Thioguanosine monophosphate  (cytosol)